# RNA polymerase - Peribacillus sp. S4
KEGG pathway pers03020
Organism: Peribacillus sp. S4 (Prokaryotes > Bacteria > Bacilli > Peribacillus)
Genes are placed on KEGG's reference pathway by orthology. The organism may not use every step.
Only part of this genome's gene assignments is listed here.
Class: Genetic Information Processing > Transcription

[Genes]
  rpoB (ACJ9PY_00665): DNA-directed RNA polymerase subunit beta [K03043; EC 2.7.7.6]
  rpoC (ACJ9PY_00670): DNA-directed RNA polymerase subunit beta' [K03046; EC 2.7.7.6]
  rpoE (ACJ9PY_26050): DNA-directed RNA polymerase subunit delta [K03048]
  rpoZ (ACJ9PY_07990): DNA-directed RNA polymerase subunit omega [K03060; EC 2.7.7.6]
